A KEGG organism pathway
Organism: Pelolinea submarina (Prokaryotes > Bacteria > Chloroflexota > Pelolinea) (part 1 of 5)
The steps and any description are KEGG's general ones. This genome's genes are matched to them by orthology.

## Reaction sequence 1
(1) Pyruvate <=> (S)-2-Acetolactate. (S)-2-Acetolactate + CO2 <=> 2 Pyruvate (R00226, EC 2.2.1.6). Catalysed by acetolactate synthase I/II/III large subunit: Pelsub_P0429; acetolactate synthase I/III small subunit: Pelsub_P0430.
(2) (S)-2-Acetolactate <=> 3-Hydroxy-3-methyl-2-oxobutanoic acid (R05071, EC 1.1.1.86). Catalysed by ketol-acid reductoisomerase: Pelsub_P0431.
(3) 3-Hydroxy-3-methyl-2-oxobutanoic acid => (R)-2,3-Dihydroxy-3-methylbutanoate. (R)-2,3-Dihydroxy-3-methylbutanoate + NADP+ <=> 3-Hydroxy-3-methyl-2-oxobutanoic acid + NADPH + H+ (R04440, EC 1.1.1.86). Catalysed by ketol-acid reductoisomerase: Pelsub_P0431.
* Alternative to steps 2-3: (S)-2-Acetolactate => (R)-2,3-Dihydroxy-3-methylbutanoate. (R)-2,3-Dihydroxy-3-methylbutanoate + NADP+ <=> (S)-2-Acetolactate + NADPH + H+ (R04439, EC 1.1.1.86). Catalysed by ketol-acid reductoisomerase: Pelsub_P0431.
(4) (R)-2,3-Dihydroxy-3-methylbutanoate <=> 3-Methyl-2-oxobutanoic acid. (R)-2,3-Dihydroxy-3-methylbutanoate <=> 3-Methyl-2-oxobutanoic acid + H2O (R04441, EC 4.2.1.9). Catalysed by dihydroxy-acid dehydratase: Pelsub_P0428.
(5) 3-Methyl-2-oxobutanoic acid <=> L-Valine. L-Valine + 2-Oxoglutarate <=> 3-Methyl-2-oxobutanoic acid + L-Glutamate (R01214, EC 2.6.1.42). Catalysed by branched-chain amino acid aminotransferase: Pelsub_P0437.
(6) New starting compound: 2-Oxobutanoate <=> (S)-2-Aceto-2-hydroxybutanoate. Pyruvate + 2-Oxobutanoate <=> (S)-2-Aceto-2-hydroxybutanoate + CO2 (R08648, EC 2.2.1.6). Catalysed by acetolactate synthase I/II/III large subunit: Pelsub_P0429; acetolactate synthase I/III small subunit: Pelsub_P0430.
(7) (S)-2-Aceto-2-hydroxybutanoate <=> (R)-3-Hydroxy-3-methyl-2-oxopentanoate (R05069, EC 1.1.1.86). Catalysed by ketol-acid reductoisomerase: Pelsub_P0431.
(8) (R)-3-Hydroxy-3-methyl-2-oxopentanoate => (R)-2,3-Dihydroxy-3-methylpentanoate. (R)-2,3-Dihydroxy-3-methylpentanoate + NADP+ <=> (R)-3-Hydroxy-3-methyl-2-oxopentanoate + NADPH + H+ (R05068, EC 1.1.1.86). Catalysed by ketol-acid reductoisomerase: Pelsub_P0431.
(9) (R)-2,3-Dihydroxy-3-methylpentanoate <=> (S)-3-Methyl-2-oxopentanoic acid. (R)-2,3-Dihydroxy-3-methylpentanoate <=> (S)-3-Methyl-2-oxopentanoic acid + H2O (R05070, EC 4.2.1.9). Catalysed by dihydroxy-acid dehydratase: Pelsub_P0428.
(10) (S)-3-Methyl-2-oxopentanoic acid <=> L-Isoleucine. L-Isoleucine + 2-Oxoglutarate <=> (S)-3-Methyl-2-oxopentanoic acid + L-Glutamate (R02199, EC 2.6.1.42). Catalysed by branched-chain amino acid aminotransferase: Pelsub_P0437.

## Reaction sequence 2
(1) alpha-D-Glucose <=> alpha-D-Glucose 6-phosphate. ATP + alpha-D-Glucose <=> ADP + alpha-D-Glucose 6-phosphate (R01786, EC 2.7.1.2). Catalysed by glucokinase: Pelsub_P0336, Pelsub_P0949, Pelsub_P1468.
(2) alpha-D-Glucose 6-phosphate <=> D-Fructose 6-phosphate (R13199, EC 5.3.1.9). Catalysed by glucose-6-phosphate isomerase: Pelsub_P1942; glucose-6-phosphate isomerase, archaeal: Pelsub_P0948; glucose/mannose-6-phosphate isomerase: Pelsub_P2435.
(3) D-Fructose 6-phosphate <=> D-Fructose 1,6-bisphosphate. ATP + D-Fructose 6-phosphate <=> ADP + D-Fructose 1,6-bisphosphate (R00756, EC 2.7.1.11). Catalysed by 6-phosphofructokinase 1: Pelsub_P1849; ATP-dependent phosphofructokinase / diphosphate-dependent phosphofructokinase: Pelsub_P1726, Pelsub_P2793.
(4) D-Fructose 1,6-bisphosphate <=> Glycerone phosphate + D-Glyceraldehyde 3-phosphate (R01068, EC 4.1.2.13). Catalysed by fructose-bisphosphate aldolase, class I: Pelsub_P2321; fructose-bisphosphate aldolase, class II: Pelsub_P0817, Pelsub_P1026, Pelsub_P1245; fructose-bisphosphate aldolase / 2-amino-3,7-dideoxy-D-threo-hept-6-ulosonate synthase: Pelsub_P0311, Pelsub_P1007.
(5) Glycerone phosphate <=> D-Glyceraldehyde 3-phosphate. D-Glyceraldehyde 3-phosphate <=> Glycerone phosphate (R01015, EC 5.3.1.1). Catalysed by triosephosphate isomerase (TIM): Pelsub_P2408, Pelsub_P3000.
(6) D-Glyceraldehyde 3-phosphate <=> 3-Phospho-D-glyceroyl phosphate. D-Glyceraldehyde 3-phosphate + Orthophosphate + NAD+ <=> 3-Phospho-D-glyceroyl phosphate + NADH + H+ (R01061, EC 1.2.1.12, 1.2.1.59). Catalysed by glyceraldehyde 3-phosphate dehydrogenase (phosphorylating): Pelsub_P1470; glyceraldehyde-3-phosphate dehydrogenase (NAD(P)+) (phosphorylating): Pelsub_P0893. Alternatively: D-Glyceraldehyde 3-phosphate + Orthophosphate + NADP+ <=> 3-Phospho-D-glyceroyl phosphate + NADPH + H+ (R01063, EC 1.2.1.59). Catalysed by glyceraldehyde-3-phosphate dehydrogenase (NAD(P)+) (phosphorylating): Pelsub_P0893.
(7) 3-Phospho-D-glyceroyl phosphate <=> 3-Phospho-D-glycerate. ATP + 3-Phospho-D-glycerate <=> ADP + 3-Phospho-D-glyceroyl phosphate (R01512, EC 2.7.2.3). Catalysed by phosphoglycerate kinase: Pelsub_P0894, Pelsub_P1471.
(8) 3-Phospho-D-glycerate <=> 2-Phospho-D-glycerate. 2-Phospho-D-glycerate <=> 3-Phospho-D-glycerate (R01518, EC 5.4.2.11). Catalysed by 2,3-bisphosphoglycerate-dependent phosphoglycerate mutase: Pelsub_P1680, Pelsub_P2972; 2,3-bisphosphoglycerate-dependent phosphoglycerate mutase: Pelsub_P0225, Pelsub_P0537.
(9) 2-Phospho-D-glycerate <=> Phosphoenolpyruvate. 2-Phospho-D-glycerate <=> Phosphoenolpyruvate + H2O (R00658, EC 4.2.1.11). Catalysed by enolase 1/2/3: Pelsub_P1541.
(10) Phosphoenolpyruvate <=> Pyruvate. ATP + Pyruvate <=> ADP + Phosphoenolpyruvate (R00200, EC 2.7.1.40). Catalysed by pyruvate kinase: Pelsub_P1811.

## Reaction sequence 3
(1) Oxaloacetate + Acetyl-CoA <=> Citrate. Citrate + CoA <=> Acetyl-CoA + H2O + Oxaloacetate (R00351, EC 2.3.3.1). Catalysed by citrate synthase: Pelsub_P2843.
(2) Citrate <=> Isocitrate. Citrate <=> cis-Aconitate + H2O (R01325, EC 4.2.1.3). Catalysed by aconitate hydratase A / 2-methylisocitrate dehydratase: Pelsub_P2846. Then: Isocitrate <=> cis-Aconitate + H2O (R01900, EC 4.2.1.3). Catalysed by aconitate hydratase A / 2-methylisocitrate dehydratase: Pelsub_P2846. Alternatively: Citrate <=> Isocitrate (R01324, EC 4.2.1.3). Catalysed by aconitate hydratase A / 2-methylisocitrate dehydratase: Pelsub_P2846.
(3) Isocitrate <=> 2-Oxoglutarate. Isocitrate + NADP+ <=> Oxalosuccinate + NADPH + H+ (R01899, EC 1.1.1.42). Catalysed by isocitrate dehydrogenase: Pelsub_P2845. Then: Oxalosuccinate <=> 2-Oxoglutarate + CO2 (R00268, EC 1.1.1.42). Catalysed by isocitrate dehydrogenase: Pelsub_P2845. Alternatively: Isocitrate + NADP+ <=> 2-Oxoglutarate + CO2 + NADPH + H+ (R00267, EC 1.1.1.42). Catalysed by isocitrate dehydrogenase: Pelsub_P2845.

## Reaction sequence 4
(1) L-Aspartate <=> 4-Phospho-L-aspartate. ATP + L-Aspartate <=> ADP + 4-Phospho-L-aspartate (R00480, EC 2.7.2.4). Catalysed by aspartate kinase: Pelsub_P3022.
(2) 4-Phospho-L-aspartate <=> L-Aspartate 4-semialdehyde. L-Aspartate 4-semialdehyde + Orthophosphate + NADP+ <=> 4-Phospho-L-aspartate + NADPH + H+ (R02291, EC 1.2.1.11). Catalysed by aspartate-semialdehyde dehydrogenase: Pelsub_P3023.
(3) L-Aspartate 4-semialdehyde <=> L-Homoserine. L-Homoserine + NAD+ <=> L-Aspartate 4-semialdehyde + NADH + H+ (R01773, EC 1.1.1.3). Catalysed by homoserine dehydrogenase: Pelsub_P0041. Alternatively: L-Homoserine + NADP+ <=> L-Aspartate 4-semialdehyde + NADPH + H+ (R01775, EC 1.1.1.3). Catalysed by homoserine dehydrogenase: Pelsub_P0041.
(4) L-Homoserine <=> O-Phospho-L-homoserine. ATP + L-Homoserine <=> ADP + O-Phospho-L-homoserine (R01771, EC 2.7.1.39). Catalysed by homoserine kinase: Pelsub_P1584.
(5) O-Phospho-L-homoserine <=> L-Threonine. O-Phospho-L-homoserine + H2O <=> L-Threonine + Orthophosphate (R01466, EC 4.2.3.1). Catalysed by threonine synthase: Pelsub_P1585, Pelsub_P2191, Pelsub_P2842.

## Reaction sequence 5
(1) L-2-Aminoadipate <=> LysW-gamma-L-alpha-aminoadipate. L-2-Aminoadipate + alpha-Aminoadipate carrier protein LysW + ATP <=> LysW-gamma-L-alpha-aminoadipate + ADP + Orthophosphate (R09775, EC 6.3.2.43). Catalysed by [lysine-biosynthesis-protein LysW]---L-2-aminoadipate ligase: Pelsub_P1480, Pelsub_P2050.
(2) LysW-gamma-L-alpha-aminoadipate <=> LysW-gamma-L-alpha-aminoadipyl 6-phosphate. LysW-gamma-L-alpha-aminoadipate + ATP <=> LysW-gamma-L-alpha-aminoadipyl 6-phosphate + ADP (R09776, EC 2.7.2.17). Catalysed by [amino group carrier protein]-L-2-aminoadipate/L-glutamate 6-kinase: Pelsub_P1478.
(3) LysW-gamma-L-alpha-aminoadipyl 6-phosphate <=> LysW-gamma-L-alpha-aminoadipate 6-semialdehyde. LysW-gamma-L-alpha-aminoadipyl 6-phosphate + NADPH + H+ <=> LysW-gamma-L-alpha-aminoadipate 6-semialdehyde + NADP+ + Orthophosphate (R09777, EC 1.2.1.103). Catalysed by [amino group carrier protein]-6-phospho-L-2-aminoadipate/5-phospho-L-glutamate reductase: Pelsub_P1479.
(4) LysW-gamma-L-alpha-aminoadipate 6-semialdehyde <=> LysW-gamma-L-lysine. LysW-gamma-L-alpha-aminoadipate 6-semialdehyde + L-Glutamate <=> LysW-gamma-L-lysine + 2-Oxoglutarate (R09778, EC 2.6.1.118). Catalysed by [amino-group carrier protein]-gamma-(L-lysyl/L-ornithyl)-L-glutamate aminotransferase: Pelsub_P1477.
(5) LysW-gamma-L-lysine <=> L-Lysine. LysW-gamma-L-lysine + H2O <=> L-Lysine + alpha-Aminoadipate carrier protein LysW (R09779, EC 3.5.1.130). Catalysed by [amino group carrier protein]-lysine/ornithine hydrolase: Pelsub_P1476.

## Reaction sequence 6
(1) IMP <=> Xanthosine 5'-phosphate. IMP + NAD+ + H2O <=> Xanthosine 5'-phosphate + NADH + H+ (R01130, EC 1.1.1.205). Catalysed by IMP dehydrogenase: Pelsub_P0669.
(2) Xanthosine 5'-phosphate <=> GMP. ATP + Xanthosine 5'-phosphate + Ammonia <=> AMP + Diphosphate + GMP (R01230, EC 6.3.5.2). Catalysed by GMP synthase (glutamine-hydrolysing): Pelsub_P0359. Alternatively: ATP + Xanthosine 5'-phosphate + L-Glutamine + H2O <=> AMP + Diphosphate + GMP + L-Glutamate (R01231, EC 6.3.5.2). Catalysed by GMP synthase (glutamine-hydrolysing): Pelsub_P0359.
(3) GMP <=> GDP. ATP + GMP <=> ADP + GDP (R00332, EC 2.7.4.8). Catalysed by guanylate kinase: Pelsub_P2689.
(4) GDP <=> GTP. ATP + GDP <=> ADP + GTP (R00330, EC 2.7.4.6). Catalysed by nucleoside-diphosphate kinase: Pelsub_P1692.

## Reaction sequence 7
(1) UMP <=> UDP. ATP + UMP <=> ADP + UDP (R00158, EC 2.7.4.22). Catalysed by uridylate kinase: Pelsub_P0075.
(2) UDP <=> UTP. ATP + UDP <=> ADP + UTP (R00156, EC 2.7.4.6). Catalysed by nucleoside-diphosphate kinase: Pelsub_P1692.
(3) UTP <=> CTP. ATP + UTP + Ammonia <=> ADP + Orthophosphate + CTP (R00571, EC 6.3.4.2). Catalysed by CTP synthase: Pelsub_P1543. Alternatively: ATP + UTP + L-Glutamine + H2O <=> ADP + Orthophosphate + CTP + L-Glutamate (R00573, EC 6.3.4.2). Catalysed by CTP synthase: Pelsub_P1543.
(4) CTP <=> CDP. ATP + CDP <=> ADP + CTP (R00570, EC 2.7.4.6). Catalysed by nucleoside-diphosphate kinase: Pelsub_P1692.

## Reaction sequence 8
(1) D-Fructose 6-phosphate + D-Glyceraldehyde 3-phosphate <=> D-Erythrose 4-phosphate + D-Xylulose 5-phosphate (R01067, EC 2.2.1.1). Catalysed by transketolase: Pelsub_P0238, Pelsub_P0239, Pelsub_P0494, Pelsub_P0495, Pelsub_P0496, Pelsub_P1944, Pelsub_P2356, Pelsub_P2357.
(2) D-Erythrose 4-phosphate + D-Fructose 6-phosphate <=> Sedoheptulose 7-phosphate + D-Glyceraldehyde 3-phosphate. Sedoheptulose 7-phosphate + D-Glyceraldehyde 3-phosphate <=> D-Erythrose 4-phosphate + D-Fructose 6-phosphate (R08575, EC 2.2.1.2). Catalysed by transaldolase: Pelsub_P0280, Pelsub_P1112, Pelsub_P1205, Pelsub_P2354.
(3) Sedoheptulose 7-phosphate + D-Glyceraldehyde 3-phosphate <=> D-Ribose 5-phosphate + D-Xylulose 5-phosphate (R01641, EC 2.2.1.1). Catalysed by transketolase: Pelsub_P0238, Pelsub_P0239, Pelsub_P0494, Pelsub_P0495, Pelsub_P0496, Pelsub_P1944, Pelsub_P2356, Pelsub_P2357.
(4) D-Xylulose 5-phosphate <=> D-Ribulose 5-phosphate. D-Ribulose 5-phosphate <=> D-Xylulose 5-phosphate (R01529, EC 5.1.3.1). Catalysed by ribulose-phosphate 3-epimerase: Pelsub_P1789, Pelsub_P2508.
(5) D-Ribulose 5-phosphate <=> D-Ribose 5-phosphate. D-Ribose 5-phosphate <=> D-Ribulose 5-phosphate (R01056, EC 5.3.1.6). Catalysed by ribose 5-phosphate isomerase B: Pelsub_P0754, Pelsub_P0767, Pelsub_P1003, Pelsub_P1943.

## Reaction sequence 9
(1) Pantothenate <=> D-4'-Phosphopantothenate. ATP + Pantothenate <=> ADP + D-4'-Phosphopantothenate (R03018, EC 2.7.1.33). Catalysed by type III pantothenate kinase: Pelsub_P2226.
(2) D-4'-Phosphopantothenate <=> (R)-4'-Phosphopantothenoyl-L-cysteine. CTP + D-4'-Phosphopantothenate + L-Cysteine <=> CMP + Diphosphate + (R)-4'-Phosphopantothenoyl-L-cysteine (R04231, EC 6.3.2.5). Catalysed by phosphopantothenoylcysteine decarboxylase / phosphopantothenate---cysteine ligase: Pelsub_P2227.
(3) (R)-4'-Phosphopantothenoyl-L-cysteine <=> Pantetheine 4'-phosphate. (R)-4'-Phosphopantothenoyl-L-cysteine <=> Pantetheine 4'-phosphate + CO2 (R03269, EC 4.1.1.36). Catalysed by phosphopantothenoylcysteine decarboxylase / phosphopantothenate---cysteine ligase: Pelsub_P2227.
(4) Pantetheine 4'-phosphate <=> Dephospho-CoA. ATP + Pantetheine 4'-phosphate <=> Diphosphate + Dephospho-CoA (R03035, EC 2.7.7.3). Catalysed by pantetheine-phosphate adenylyltransferase: Pelsub_P1794.
(5) Dephospho-CoA <=> CoA. ATP + Dephospho-CoA <=> ADP + CoA (R00130, EC 2.7.1.24). Catalysed by dephospho-CoA kinase: Pelsub_P0773.

## Reaction sequence 10
(1) IMP <=> N6-(1,2-Dicarboxyethyl)-AMP. GTP + IMP + L-Aspartate <=> GDP + Orthophosphate + N6-(1,2-Dicarboxyethyl)-AMP (R01135, EC 6.3.4.4). Catalysed by adenylosuccinate synthase: Pelsub_P0405.
(2) N6-(1,2-Dicarboxyethyl)-AMP <=> AMP. N6-(1,2-Dicarboxyethyl)-AMP <=> Fumarate + AMP (R01083, EC 4.3.2.2). Catalysed by adenylosuccinate lyase: Pelsub_P0406.
(3) AMP <=> ADP. ATP + AMP <=> 2 ADP (R00127, EC 2.7.4.3). Catalysed by adenylate kinase: Pelsub_P2471.
(4) ADP <=> ATP. ATP + NDP <=> ADP + Nucleoside triphosphate (R00331, EC 2.7.4.6). Catalysed by nucleoside-diphosphate kinase: Pelsub_P1692.

## Reaction sequence 11
(1) Tetrahydrofolate <=> 5,10-Methylenetetrahydrofolate. 5,10-Methylenetetrahydrofolate + Glycine + H2O <=> Tetrahydrofolate + L-Serine (R00945, EC 2.1.2.1). Catalysed by glycine hydroxymethyltransferase: Pelsub_P1624.
(2) 5,10-Methylenetetrahydrofolate <=> 5,10-Methenyltetrahydrofolate. 5,10-Methylenetetrahydrofolate + NADP+ <=> 5,10-Methenyltetrahydrofolate + NADPH (R01220, EC 1.5.1.5). Catalysed by methylenetetrahydrofolate dehydrogenase (NADP+) / methenyltetrahydrofolate cyclohydrolase: Pelsub_P2224.
(3) 5,10-Methenyltetrahydrofolate <=> 10-Formyltetrahydrofolate. 5,10-Methenyltetrahydrofolate + H2O <=> 10-Formyltetrahydrofolate + H+ (R01655, EC 3.5.4.9). Catalysed by methylenetetrahydrofolate dehydrogenase (NADP+) / methenyltetrahydrofolate cyclohydrolase: Pelsub_P2224.
(4) 10-Formyltetrahydrofolate <=> Tetrahydrofolate. Tetrahydrofolate + Formate + ATP <=> ADP + Orthophosphate + 10-Formyltetrahydrofolate (R00943, EC 6.3.4.3). Catalysed by formate--tetrahydrofolate ligase: Pelsub_P2232.

## Reaction sequence 12 (genes listed for only part of it)
(1) L-Histidine <=> Urocanate. L-Histidine <=> Urocanate + Ammonia (R01168, EC 4.3.1.3). Catalysed by histidine ammonia-lyase: Pelsub_P1705.
(2) Urocanate <=> 4-Imidazolone-5-propanoate. 4-Imidazolone-5-propanoate <=> Urocanate + H2O (R02914, EC 4.2.1.49). Catalysed by urocanate hydratase: Pelsub_P3036.
(3) 4-Imidazolone-5-propanoate <=> N-Formimino-L-glutamate. 4-Imidazolone-5-propanoate + H2O <=> N-Formimino-L-glutamate (R02288, EC 3.5.2.7). Catalysed by imidazolonepropionase: Pelsub_P0294.
(4) N-Formimino-L-glutamate <=> N-Formyl-L-glutamate. Reaction R02286. No gene is listed for this step.
(5) N-Formyl-L-glutamate <=> L-Glutamate. Reaction R00525. No gene is listed for this step.
* Alternative to steps 4-5: N-Formimino-L-glutamate <=> L-Glutamate. 5-Formiminotetrahydrofolate + L-Glutamate <=> Tetrahydrofolate + N-Formimino-L-glutamate (R02287, EC 2.1.2.5). Catalysed by glutamate formiminotransferase / formiminotetrahydrofolate cyclodeaminase: Pelsub_P2340.

## Reaction sequence 13
(1) 3-Methyl-2-oxobutanoic acid + Acetyl-CoA <=> alpha-Isopropylmalate. alpha-Isopropylmalate + CoA <=> Acetyl-CoA + 3-Methyl-2-oxobutanoic acid + H2O (R01213, EC 2.3.3.13). Catalysed by 2-isopropylmalate synthase: Pelsub_P0432, Pelsub_P0435, Pelsub_P2054.
(2) alpha-Isopropylmalate => (2R,3S)-3-Isopropylmalate. alpha-Isopropylmalate <=> 2-Isopropylmaleate + H2O (R03968, EC 4.2.1.33). Catalysed by 3-isopropylmalate/(R)-2-methylmalate dehydratase large subunit: Pelsub_P0433, Pelsub_P2053; 3-isopropylmalate/(R)-2-methylmalate dehydratase small subunit: Pelsub_P0434, Pelsub_P2052. Then: (2R,3S)-3-Isopropylmalate <=> 2-Isopropylmaleate + H2O (R04001, EC 4.2.1.33). Catalysed by 3-isopropylmalate/(R)-2-methylmalate dehydratase large subunit: Pelsub_P0433, Pelsub_P2053; 3-isopropylmalate/(R)-2-methylmalate dehydratase small subunit: Pelsub_P0434, Pelsub_P2052.
(3) (2R,3S)-3-Isopropylmalate <=> 4-Methyl-2-oxopentanoate. (2R,3S)-3-Isopropylmalate + NAD+ <=> (2S)-2-Isopropyl-3-oxosuccinate + NADH + H+ (R04426, EC 1.1.1.85). Catalysed by 3-isopropylmalate dehydrogenase: Pelsub_P0436. Then: 4-Methyl-2-oxopentanoate + CO2 <=> (2S)-2-Isopropyl-3-oxosuccinate (R01652). Non-enzymatic.

## Reaction sequence 14
(1) Pyruvate + Thiamin diphosphate => 2-(alpha-Hydroxyethyl)thiamine diphosphate. Pyruvate + Thiamin diphosphate <=> 2-(alpha-Hydroxyethyl)thiamine diphosphate + CO2 (R00014, EC 1.2.4.1, 2.2.1.6). Catalysed by pyruvate dehydrogenase E1 component subunit alpha: Pelsub_P2822; pyruvate dehydrogenase E1 component subunit beta: Pelsub_P2823; acetolactate synthase I/II/III large subunit: Pelsub_P0429; acetolactate synthase I/III small subunit: Pelsub_P0430.
(2) 2-(alpha-Hydroxyethyl)thiamine diphosphate + Enzyme N6-(lipoyl)lysine <=> [Dihydrolipoyllysine-residue acetyltransferase] S-acetyldihydrolipoyllysine + Thiamin diphosphate (R03270, EC 1.2.4.1). Catalysed by pyruvate dehydrogenase E1 component subunit alpha: Pelsub_P2822; pyruvate dehydrogenase E1 component subunit beta: Pelsub_P2823.
(3) [Dihydrolipoyllysine-residue acetyltransferase] S-acetyldihydrolipoyllysine => Acetyl-CoA + Enzyme N6-(dihydrolipoyl)lysine. Acetyl-CoA + Enzyme N6-(dihydrolipoyl)lysine <=> CoA + [Dihydrolipoyllysine-residue acetyltransferase] S-acetyldihydrolipoyllysine (R02569, EC 2.3.1.12). Catalysed by pyruvate dehydrogenase E2 component (dihydrolipoyllysine-residue acetyltransferase): Pelsub_P0236, Pelsub_P0922, Pelsub_P1378, Pelsub_P2824.
* Alternative to steps 1-3: Pyruvate <=> Acetyl-CoA. Pyruvate + CoA + NAD+ <=> Acetyl-CoA + CO2 + NADH + H+ (R00209, EC 1.2.1.104). Catalysed by pyruvate dehydrogenase E1 component subunit alpha: Pelsub_P2822; pyruvate dehydrogenase E1 component subunit beta: Pelsub_P2823; dihydrolipoyl dehydrogenase: Pelsub_P0052, Pelsub_P0152, Pelsub_P0235; pyruvate dehydrogenase E2 component (dihydrolipoyllysine-residue acetyltransferase): Pelsub_P0236, Pelsub_P0922, Pelsub_P1378, Pelsub_P2824. Alternatively: 2 Reduced ferredoxin + Acetyl-CoA + CO2 + 2 H+ <=> 2 Oxidized ferredoxin + Pyruvate + CoA (R01196, EC 1.2.7.1, 1.2.7.11). Catalysed by 2-oxoglutarate/2-oxoacid ferredoxin oxidoreductase subunit alpha: Pelsub_P0020, Pelsub_P1813; 2-oxoglutarate/2-oxoacid ferredoxin oxidoreductase subunit beta: Pelsub_P0021, Pelsub_P1812; pyruvate-ferredoxin/flavodoxin oxidoreductase: Pelsub_P0692. Alternatively: Pyruvate + CoA + Oxidized flavodoxin <=> Acetyl-CoA + CO2 + Reduced flavodoxin (R10866, EC 1.2.8.1). Catalysed by pyruvate-ferredoxin/flavodoxin oxidoreductase: Pelsub_P0692.
(4) Enzyme N6-(dihydrolipoyl)lysine <=> Enzyme N6-(lipoyl)lysine. Enzyme N6-(dihydrolipoyl)lysine + NAD+ <=> Enzyme N6-(lipoyl)lysine + NADH + H+ (R07618, EC 1.8.1.4). Catalysed by dihydrolipoyl dehydrogenase: Pelsub_P0052, Pelsub_P0152, Pelsub_P0235.

## Reaction sequence 15
(1) D-Glucose 1-phosphate <=> dTDP-glucose. dTTP + D-Glucose 1-phosphate <=> Diphosphate + dTDP-glucose (R02328, EC 2.7.7.24). Catalysed by glucose-1-phosphate thymidylyltransferase: Pelsub_P0248, Pelsub_P1500.
(2) dTDP-glucose <=> dTDP-4-oxo-6-deoxy-D-glucose. dTDP-glucose <=> dTDP-4-oxo-6-deoxy-D-glucose + H2O (R06513, EC 4.2.1.46). Catalysed by dTDP-glucose 4,6-dehydratase: Pelsub_P1501, Pelsub_P1731.
(3) dTDP-4-oxo-6-deoxy-D-glucose <=> dTDP-4-amino-4,6-dideoxy-D-galactose. dTDP-4-amino-4,6-dideoxy-D-galactose + 2-Oxoglutarate <=> dTDP-4-oxo-6-deoxy-D-glucose + L-Glutamate (R04438, EC 2.6.1.59). Catalysed by dTDP-4-amino-4,6-dideoxygalactose transaminase: Pelsub_P1496.
(4) dTDP-4-amino-4,6-dideoxy-D-galactose <=> dTDP-4-acetamido-4,6-dideoxy-alpha-D-galactose. Acetyl-CoA + dTDP-4-amino-4,6-dideoxy-D-galactose <=> CoA + dTDP-4-acetamido-4,6-dideoxy-alpha-D-galactose (R10142, EC 2.3.1.210). Catalysed by dTDP-4-amino-4,6-dideoxy-D-galactose acyltransferase: Pelsub_P1085.

## Reaction sequence 16
(1) L-Glutamate <=> L-Glutamyl 5-phosphate. ATP + L-Glutamate <=> ADP + L-Glutamyl 5-phosphate (R00239, EC 2.7.2.11). Catalysed by glutamate 5-kinase: Pelsub_P1078.
(2) L-Glutamyl 5-phosphate <=> L-Glutamate 5-semialdehyde. L-Glutamate 5-semialdehyde + Orthophosphate + NADP+ <=> L-Glutamyl 5-phosphate + NADPH + H+ (R03313, EC 1.2.1.41). Catalysed by glutamate-5-semialdehyde dehydrogenase: Pelsub_P1079.
(3) L-Glutamate 5-semialdehyde <=> (S)-1-Pyrroline-5-carboxylate. L-Glutamate 5-semialdehyde <=> (S)-1-Pyrroline-5-carboxylate + H2O (R03314). Non-enzymatic.
(4) (S)-1-Pyrroline-5-carboxylate <=> L-Proline. L-Proline + NADP+ <=> (S)-1-Pyrroline-5-carboxylate + NADPH + H+ (R01251, EC 1.5.1.2). Catalysed by pyrroline-5-carboxylate reductase: Pelsub_P1456.

## Reaction sequence 17
(1) Carbamoyl phosphate + L-Ornithine <=> L-Citrulline. Carbamoyl phosphate + L-Ornithine <=> Orthophosphate + L-Citrulline (R01398, EC 2.1.3.3). Catalysed by ornithine carbamoyltransferase: Pelsub_P1809.
(2) L-Citrulline + L-Aspartate <=> N-(L-Arginino)succinate. ATP + L-Citrulline + L-Aspartate <=> AMP + Diphosphate + N-(L-Arginino)succinate (R01954, EC 6.3.4.5). Catalysed by argininosuccinate synthase: Pelsub_P1873.
(3) N-(L-Arginino)succinate <=> L-Arginine + Fumarate. N-(L-Arginino)succinate <=> Fumarate + L-Arginine (R01086, EC 4.3.2.1). Catalysed by argininosuccinate lyase: Pelsub_P1874.

## Reaction sequence 18
(1) L-Serine <=> O-Acetyl-L-serine. L-Serine + Acetyl-CoA <=> O-Acetyl-L-serine + CoA (R00586, EC 2.3.1.30). Catalysed by serine O-acetyltransferase: Pelsub_P0069.
(2) O-Acetyl-L-serine + Hydrogen sulfide <=> L-Cysteine. O-Acetyl-L-serine + Hydrogen sulfide <=> L-Cysteine + Acetate (R00897, EC 2.5.1.47). Catalysed by cysteine synthase: Pelsub_P0068, Pelsub_P2189.

## Reaction sequence 19
(1) alpha-D-Galactose <=> alpha-D-Galactose 1-phosphate. ATP + alpha-D-Galactose <=> ADP + alpha-D-Galactose 1-phosphate (R01092, EC 2.7.1.6). Catalysed by galactokinase: Pelsub_P0721, Pelsub_P2081, Pelsub_P3010.
(2) alpha-D-Galactose 1-phosphate <=> UDP-alpha-D-galactose. UDP-glucose + alpha-D-Galactose 1-phosphate <=> D-Glucose 1-phosphate + UDP-alpha-D-galactose (R00955, EC 2.7.7.12). Catalysed by UDPglucose--hexose-1-phosphate uridylyltransferase: Pelsub_P1883, Pelsub_P2080.

## Reaction sequence 20
(1) GDP-mannose <=> GDP-4-dehydro-6-deoxy-D-mannose. GDP-mannose <=> GDP-4-dehydro-6-deoxy-D-mannose + H2O (R00888, EC 4.2.1.47). Catalysed by GDPmannose 4,6-dehydratase: Pelsub_P2499.
(2) GDP-4-dehydro-6-deoxy-D-mannose <=> GDP-L-fucose. GDP-L-fucose + NADP+ <=> GDP-4-dehydro-6-deoxy-D-mannose + NADPH + H+ (R05692, EC 1.1.1.271). Catalysed by GDP-L-fucose synthase: Pelsub_P2673.

## Reaction sequence 21
(1) UDP-glucose <=> UDP-glucuronate. UDP-glucose + H2O + 2 NAD+ <=> UDP-glucuronate + 2 NADH + 2 H+ (R00286, EC 1.1.1.22). Catalysed by UDPglucose 6-dehydrogenase: Pelsub_P1163.
(2) UDP-glucuronate <=> UDP-D-galacturonate (R01385, EC 5.1.3.6). Catalysed by UDP-glucuronate 4-epimerase: Pelsub_P0711.

## Reaction sequence 22
(1) UDP-N-acetyl-alpha-D-glucosamine <=> UDP-N-acetyl-D-mannosamine (R00420, EC 5.1.3.14). Catalysed by UDP-N-acetylglucosamine 2-epimerase (non-hydrolysing): Pelsub_P1082.
(2) UDP-N-acetyl-D-mannosamine <=> UDP-N-acetyl-D-mannosaminouronate. UDP-N-acetyl-D-mannosamine + 2 NAD+ + H2O <=> UDP-N-acetyl-D-mannosaminouronate + 2 NADH + 2 H+ (R03317, EC 1.1.1.336). Catalysed by UDP-N-acetyl-D-mannosaminuronic acid dehydrogenase: Pelsub_P0632, Pelsub_P1083.

## Reaction sequence 23 (genes listed for only part of it)
(1) CO2 + D-Ribulose 1,5-bisphosphate <=> 3-Phospho-D-glycerate. D-Ribulose 1,5-bisphosphate + CO2 + H2O <=> 2 3-Phospho-D-glycerate (R00024, EC 4.1.1.39). Catalysed by ribulose-bisphosphate carboxylase large chain: Pelsub_P0755.
(2) 3-Phospho-D-glycerate <=> 3-Phospho-D-glyceroyl phosphate. Reaction R01512 (Pelsub_P0894, Pelsub_P1471), as in step 7 of reaction sequence 2.
(3) 3-Phospho-D-glyceroyl phosphate <=> D-Glyceraldehyde 3-phosphate. Reaction R01061 (Pelsub_P1470, Pelsub_P0893), as in step 6 of reaction sequence 2. Alternatively: Reaction R01063 (Pelsub_P0893), as in step 6 of reaction sequence 2.
(4) D-Glyceraldehyde 3-phosphate <=> Glycerone phosphate. Reaction R01015 (Pelsub_P2408, Pelsub_P3000), as in step 5 of reaction sequence 2.
(5) D-Glyceraldehyde 3-phosphate + Glycerone phosphate <=> D-Fructose 1,6-bisphosphate. Reaction R01068 (Pelsub_P2321, Pelsub_P0817, Pelsub_P1026, Pelsub_P1245, Pelsub_P0311, Pelsub_P1007), as in step 4 of reaction sequence 2.
(6) D-Fructose 1,6-bisphosphate <=> D-Fructose 6-phosphate. Reaction R00762. No gene is listed for this step.
(7) D-Fructose 6-phosphate + D-Glyceraldehyde 3-phosphate <=> D-Erythrose 4-phosphate + D-Xylulose 5-phosphate. Reaction R01067 (Pelsub_P0238, Pelsub_P0239, Pelsub_P0494, Pelsub_P0495, Pelsub_P0496, Pelsub_P1944, Pelsub_P2356, Pelsub_P2357), as in step 1 of reaction sequence 8.
(8) D-Erythrose 4-phosphate + Glycerone phosphate <=> Sedoheptulose 1,7-bisphosphate. Sedoheptulose 1,7-bisphosphate <=> Glycerone phosphate + D-Erythrose 4-phosphate (R01829, EC 4.1.2.13). Catalysed by fructose-bisphosphate aldolase, class I: Pelsub_P2321; fructose-bisphosphate aldolase, class II: Pelsub_P0817, Pelsub_P1026, Pelsub_P1245.
(9) From the product of step 7: D-Erythrose 4-phosphate + D-Fructose 6-phosphate <=> Sedoheptulose 7-phosphate + D-Glyceraldehyde 3-phosphate. Reaction R08575 (Pelsub_P0280, Pelsub_P1112, Pelsub_P1205, Pelsub_P2354), as in step 2 of reaction sequence 8.
(10) From the product of step 8: Sedoheptulose 1,7-bisphosphate <=> Sedoheptulose 7-phosphate. Reaction R01845. No gene is listed for this step.
(11) Sedoheptulose 7-phosphate + D-Glyceraldehyde 3-phosphate <=> D-Ribose 5-phosphate + D-Xylulose 5-phosphate. Reaction R01641 (Pelsub_P0238, Pelsub_P0239, Pelsub_P0494, Pelsub_P0495, Pelsub_P0496, Pelsub_P1944, Pelsub_P2356, Pelsub_P2357), as in step 3 of reaction sequence 8.
(12) D-Ribose 5-phosphate <=> D-Ribulose 5-phosphate. Reaction R01056 (Pelsub_P0754, Pelsub_P0767, Pelsub_P1003, Pelsub_P1943), as in step 5 of reaction sequence 8.
(13) From the product of step 11: D-Xylulose 5-phosphate <=> D-Ribulose 5-phosphate. Reaction R01529 (Pelsub_P1789, Pelsub_P2508), as in step 4 of reaction sequence 8.
(14) D-Ribulose 5-phosphate <=> D-Ribulose 1,5-bisphosphate. Reaction R01523. No gene is listed for this step.

## Reaction sequence 24 (genes listed for only part of it)
(1) beta-D-Glucose 6-phosphate <=> D-Glucono-1,5-lactone 6-phosphate. beta-D-Glucose 6-phosphate + NADP+ <=> D-Glucono-1,5-lactone 6-phosphate + NADPH + H+ (R02736, EC 1.1.1.363, 1.1.1.49). Catalysed by glucose-6-phosphate 1-dehydrogenase: Pelsub_P1700. Alternatively: beta-D-Glucose 6-phosphate + NAD+ <=> D-Glucono-1,5-lactone 6-phosphate + NADH + H+ (R10907, EC 1.1.1.363). Catalysed by glucose-6-phosphate 1-dehydrogenase: Pelsub_P1700.
(2) D-Glucono-1,5-lactone 6-phosphate <=> 6-Phospho-D-gluconate. Reaction R02035. No gene is listed for this step.
(3) 6-Phospho-D-gluconate <=> D-Ribulose 5-phosphate. 6-Phospho-D-gluconate + NADP+ <=> D-Ribulose 5-phosphate + CO2 + NADPH + H+ (R01528, EC 1.1.1.44). Catalysed by 6-phosphogluconate dehydrogenase: Pelsub_P2899. Alternatively: 6-Phospho-D-gluconate + NAD+ <=> D-Ribulose 5-phosphate + CO2 + NADH + H+ (R10221, EC 1.1.1.343). Catalysed by 6-phosphogluconate dehydrogenase: Pelsub_P2899.
(4) D-Ribulose 5-phosphate <=> D-Xylulose 5-phosphate. Reaction R01529 (Pelsub_P1789, Pelsub_P2508), as in step 4 of reaction sequence 8.
(5) From the product of step 3: D-Ribulose 5-phosphate <=> D-Ribose 5-phosphate. Reaction R01056 (Pelsub_P0754, Pelsub_P0767, Pelsub_P1003, Pelsub_P1943), as in step 5 of reaction sequence 8.
(6) D-Ribose 5-phosphate + D-Xylulose 5-phosphate <=> Sedoheptulose 7-phosphate + D-Glyceraldehyde 3-phosphate. Reaction R01641 (Pelsub_P0238, Pelsub_P0239, Pelsub_P0494, Pelsub_P0495, Pelsub_P0496, Pelsub_P1944, Pelsub_P2356, Pelsub_P2357), as in step 3 of reaction sequence 8.
(7) Sedoheptulose 7-phosphate + D-Glyceraldehyde 3-phosphate <=> D-Erythrose 4-phosphate + D-Fructose 6-phosphate. Reaction R08575 (Pelsub_P0280, Pelsub_P1112, Pelsub_P1205, Pelsub_P2354), as in step 2 of reaction sequence 8.
(8) D-Erythrose 4-phosphate + D-Xylulose 5-phosphate <=> D-Fructose 6-phosphate + D-Glyceraldehyde 3-phosphate. Reaction R01067 (Pelsub_P0238, Pelsub_P0239, Pelsub_P0494, Pelsub_P0495, Pelsub_P0496, Pelsub_P1944, Pelsub_P2356, Pelsub_P2357), as in step 1 of reaction sequence 8.
(9) D-Fructose 6-phosphate <=> alpha-D-Glucose 6-phosphate. Reaction R13199 (Pelsub_P1942, Pelsub_P0948, Pelsub_P2435), as in step 2 of reaction sequence 2.
(10) alpha-D-Glucose 6-phosphate <=> beta-D-Glucose 6-phosphate (R02739, EC 5.3.1.9). Catalysed by glucose-6-phosphate isomerase: Pelsub_P1942; glucose-6-phosphate isomerase, archaeal: Pelsub_P0948; glucose/mannose-6-phosphate isomerase: Pelsub_P2435.

## Reaction sequence 25 (genes listed for only part of it)
(1) Acetyl-CoA + Oxaloacetate <=> Citrate. Reaction R00351 (Pelsub_P2843), as in step 1 of reaction sequence 3.
(2) Citrate <=> Isocitrate. Reaction R01325 (Pelsub_P2846), as in step 2 of reaction sequence 3. Then: Reaction R01900 (Pelsub_P2846), as in step 2 of reaction sequence 3. Alternatively: Reaction R01324 (Pelsub_P2846), as in step 2 of reaction sequence 3.
(3) Isocitrate <=> 2-Oxoglutarate. Reaction R01899 (Pelsub_P2845), as in step 3 of reaction sequence 3. Then: Reaction R00268 (Pelsub_P2845), as in step 3 of reaction sequence 3. Alternatively: Reaction R00267 (Pelsub_P2845), as in step 3 of reaction sequence 3.
(4) 2-Oxoglutarate + Enzyme N6-(lipoyl)lysine => [Dihydrolipoyllysine-residue succinyltransferase] S-succinyldihydrolipoyllysine. Reaction R00621 then R03316 or R01700. No gene is listed for this step.
(5) [Dihydrolipoyllysine-residue succinyltransferase] S-succinyldihydrolipoyllysine => Succinyl-CoA + Enzyme N6-(dihydrolipoyl)lysine. Reaction R02570. No gene is listed for this step.
(6) Enzyme N6-(dihydrolipoyl)lysine <=> Enzyme N6-(lipoyl)lysine. Reaction R07618 (Pelsub_P0052, Pelsub_P0152, Pelsub_P0235), as in step 4 of reaction sequence 14.
* Alternative to steps 4-5: 2-Oxoglutarate <=> Succinyl-CoA. 2 Reduced ferredoxin + Succinyl-CoA + CO2 + 2 H+ <=> 2 Oxidized ferredoxin + 2-Oxoglutarate + CoA (R01197, EC 1.2.7.11, 1.2.7.3). Catalysed by 2-oxoglutarate/2-oxoacid ferredoxin oxidoreductase subunit alpha: Pelsub_P0020, Pelsub_P1813; 2-oxoglutarate/2-oxoacid ferredoxin oxidoreductase subunit beta: Pelsub_P0021, Pelsub_P1812; 2-oxoglutarate ferredoxin oxidoreductase subunit delta: Pelsub_P0019; 2-oxoglutarate ferredoxin oxidoreductase subunit gamma: Pelsub_P0022.
(7) Succinyl-CoA <=> Succinate. ATP + Succinate + CoA <=> ADP + Orthophosphate + Succinyl-CoA (R00405, EC 6.2.1.5). Catalysed by succinyl-CoA synthetase alpha subunit: Pelsub_P1953; succinyl-CoA synthetase beta subunit: Pelsub_P1954.
(8) Succinate <=> Fumarate. Reaction R02164. No gene is listed for this step.
(9) Fumarate <=> (S)-Malate. (S)-Malate <=> Fumarate + H2O (R01082, EC 4.2.1.2). Catalysed by fumarate hydratase, class I: Pelsub_P0845; fumarate hydratase subunit beta: Pelsub_P0844.
(10) (S)-Malate <=> Oxaloacetate. Reaction R00342 or R00361. No gene is listed for this step.

## Reaction sequence 26
(1) GTP <=> Formamidopyrimidine nucleoside triphosphate. GTP + H2O <=> Formamidopyrimidine nucleoside triphosphate (R00428, EC 3.5.4.16). Catalysed by GTP cyclohydrolase IA: Pelsub_P1950.
(2) Formamidopyrimidine nucleoside triphosphate <=> 2,5-Diaminopyrimidine nucleoside triphosphate. Formamidopyrimidine nucleoside triphosphate + H2O <=> 2,5-Diaminopyrimidine nucleoside triphosphate + Formate (R05046, EC 3.5.4.16). Catalysed by GTP cyclohydrolase IA: Pelsub_P1950.
(3) 2,5-Diaminopyrimidine nucleoside triphosphate <=> 2,5-Diamino-6-(5'-triphosphoryl-3',4'-trihydroxy-2'-oxopentyl)-amino-4-oxopyrimidine (R05048, EC 3.5.4.16). Catalysed by GTP cyclohydrolase IA: Pelsub_P1950.

This pathway is Metabolic pathways - Pelolinea submarina.
KEGG pathway psub01100
Class: Pathway map
